One subsystem of AGORA2 Vibrio mimicus MB 451, a genome-scale metabolic model of Vibrio mimicus MB 451, version 2.01: 13 reactions and 13 genes.

1. 4-amino-5-hydroxymethyl-2-methylpyrimidine synthetase
   5-amino-1-(5-phospho-D-ribosyl)imidazole + Water => 4-Amino-5-hydroxymethyl-2-methylpyrimidine + glycolaldehyde + 0.5 O2 + hydrogenphosphate  (cytosol)
   Genes: g.2920.peg.1842

2. hydroxymethylpyrimidine kinase (ATP), EC 2.7.1.49
   4-Amino-5-hydroxymethyl-2-methylpyrimidine + ATP => 4-Amino-2-methyl-5-phosphomethylpyrimidine + ADP + proton  (cytosol)
   Genes: 675806.3.peg.1381

3. phosphomethylpyrimidine kinase, EC 2.7.4.7
   4-Amino-2-methyl-5-phosphomethylpyrimidine + ATP => 2-Methyl-4-amino-5-hydroxymethylpyrimidine diphosphate + ADP  (cytosol)
   Genes: 675806.3.1381_18.peg

4. thiamine-phosphate diphosphorylase, EC 2.5.1.3
   2-Methyl-4-amino-5-hydroxymethylpyrimidine diphosphate + 4-Methyl-5-(2-phosphoethyl)-thiazole + proton => Diphosphate + Thiamin monophosphate  (cytosol)
   Genes: 675806.3.peg.2570

5. thiamine-phosphate kinase, EC 2.7.4.16
   ATP + Thiamin monophosphate => ADP + Thiamine diphosphate  (cytosol)
   Genes: g.2920.peg.3589

6. Thiamine-phosphate diphosphorylase
   2-Methyl-4-amino-5-hydroxymethylpyrimidine diphosphate + 4-Methyl-5-[2-(phosphonooxy)ethyl]-1,3-thiazole-2-carboxylate + 2 proton <=> Carbon dioxide + Diphosphate + Thiamin monophosphate  (cytosol)
   Genes: 675806.3.2570_5.peg

7. 4-amino-2-methyl-5-phosphomethylpyrimidine synthetase
   5-amino-1-(5-phospho-D-ribosyl)imidazole + Water + Nicotinamide adenine dinucleotide => 4-Amino-2-methyl-5-phosphomethylpyrimidine + 2 Formate + 3 proton + Nicotinamide adenine dinucleotide - reduced  (cytosol)
   Genes: 675806.3.peg.2569

8. 4-amino-2-methyl-5-phosphomethylpyrimidine synthetase
   5-amino-1-(5-phospho-D-ribosyl)imidazole + S-Adenosyl-L-methionine => 4-Amino-2-methyl-5-phosphomethylpyrimidine + carbon monoxide + 5-Deoxyadenosine + Formate + 2 proton + L-methionine  (cytosol)
   Genes: 675806.3.2569_16.peg

9. tRNA uracil 4-sulfurtransferase
   Adenylyl-[ThiS protein] + S-sulfanylcysteine-[IscS protein] + Nicotinamide adenine dinucleotide phosphate - reduced <=> AMP + HS-[IscS protein] + Nicotinamide adenine dinucleotide phosphate + Thiocarboxy-[ThiS protein]  (cytosol)
   Genes: 675806.3.1814_21.peg

10. Thiazole synthase
   1-deoxy-D-xylulose 5-phosphate + Iminoglycine + Thiocarboxy-[ThiS protein] <=> 2-[(2R,5Z)-2-Carboxy-4-methylthiazol-5(2H)-ylidene]ethyl phosphate + 2 Water + proton + [ThiS protein]  (cytosol)
   Genes: 675806.3.2573.peg

11. thiazole phosphate synthesis
   ATP + L-cysteine + 1-deoxy-D-xylulose 5-phosphate + L-tyrosine => 4-Hydroxy-benzyl alcohol + 4-Methyl-5-(2-phosphoethyl)-thiazole + L-alanine + AMP + Carbon dioxide + Water + proton + Diphosphate  (cytosol)
   Genes: 675806.3.peg.2573

12. thiamine kinase, EC 2.7.1.89
   ATP + Thiamin => ADP + proton + Thiamin monophosphate  (cytosol)
   Genes: g.2920.peg.3723

13. thiaminase, EC 3.5.99.2
   Water + Thiamin => 4-Amino-5-hydroxymethyl-2-methylpyrimidine + 4-Methyl-5-(2-hydroxyethyl)-thiazole + proton  (cytosol)
   Genes: g.2920.peg.2144

Genes: g.2920.peg.1842, 675806.3.peg.2569, 675806.3.2569_16.peg, 675806.3.2573.peg, 675806.3.peg.1381, 675806.3.1381_18.peg, 675806.3.1814_21.peg, 675806.3.peg.2573, g.2920.peg.3723, g.2920.peg.2144, g.2920.peg.3589, 675806.3.peg.2570, 675806.3.2570_5.peg

Subsystem: Thiamine metabolism